# Biosynthesis of amino acids - Bifidobacterium animalis subsp. lactis Bl12
KEGG pathway bani01230
Organism: Bifidobacterium animalis subsp. lactis Bl12 (Prokaryotes > Bacteria > Actinomycetota > Bifidobacterium)
The steps and any description are KEGG's general ones. This genome's genes are matched to them by orthology.
Class: Pathway map

This map presents a modular architecture of the biosynthesis pathways of twenty amino acids, which may be viewed as consisting of the core part and its extensions. The core part is the KEGG module for conversion of three-carbon compounds from glyceraldehyde-3P to pyruvate, together with the pathways around serine and glycine. This KEGG module is the most conserved one in the KEGG MODULE database and is found in almost all the completely sequenced genomes. The extensions are the pathways containing the reaction modules RM001, RM033, RM032, and RM002 for biosynthesis of branched-chain amino acids (left) and basic amino acids (bottom), and the pathways for biosynthesis of histidine and aromatic amino acids (top right). It is interesting to note that the so-called essential amino acids that cannot be synthesized in human and other organisms generally appear in these extensions. Furthermore, the bottom extension of basic amino acids appears to be most divergent containing multiple pathways for lysine biosynthesis and multiple gene sets for arginine biosynthesis.

Valine/isoleucine biosynthesis, pyruvate => valine / 2-oxobutanoate => isoleucine (module M00019, complete in this genome):
1) Pyruvate => (S)-2-Acetolactate. (S)-2-Acetolactate + CO2 <=> 2 Pyruvate (R00226, EC 2.2.1.6). Catalysed by acetolactate synthase I/II/III large subunit: BL12_01390; acetolactate synthase I/III small subunit: ilvN (BL12_01385).
2) (S)-2-Acetolactate <=> 3-Hydroxy-3-methyl-2-oxobutanoic acid (R05071, EC 1.1.1.86). Catalysed by ketol-acid reductoisomerase: ilvC (BL12_00745).
3) 3-Hydroxy-3-methyl-2-oxobutanoic acid => (R)-2,3-Dihydroxy-3-methylbutanoate. (R)-2,3-Dihydroxy-3-methylbutanoate + NADP+ <=> 3-Hydroxy-3-methyl-2-oxobutanoic acid + NADPH + H+ (R04440, EC 1.1.1.86). Catalysed by ketol-acid reductoisomerase: ilvC.
Alternative to steps 2-3: (S)-2-Acetolactate => (R)-2,3-Dihydroxy-3-methylbutanoate. (R)-2,3-Dihydroxy-3-methylbutanoate + NADP+ <=> (S)-2-Acetolactate + NADPH + H+ (R04439, EC 1.1.1.86). Catalysed by ketol-acid reductoisomerase: ilvC.
4) (R)-2,3-Dihydroxy-3-methylbutanoate => 3-Methyl-2-oxobutanoic acid. (R)-2,3-Dihydroxy-3-methylbutanoate <=> 3-Methyl-2-oxobutanoic acid + H2O (R04441, EC 4.2.1.9). Catalysed by dihydroxy-acid dehydratase: ilvD (BL12_03150).
5) 3-Methyl-2-oxobutanoic acid <=> L-Valine. L-Valine + 2-Oxoglutarate <=> 3-Methyl-2-oxobutanoic acid + L-Glutamate (R01214, EC 2.6.1.42). Catalysed by branched-chain amino acid aminotransferase: BL12_04485.
6) New starting compound: 2-Oxobutanoate => (S)-2-Aceto-2-hydroxybutanoate. Pyruvate + 2-Oxobutanoate <=> (S)-2-Aceto-2-hydroxybutanoate + CO2 (R08648, EC 2.2.1.6). Catalysed by acetolactate synthase I/II/III large subunit: BL12_01390; acetolactate synthase I/III small subunit: ilvN.
7) (S)-2-Aceto-2-hydroxybutanoate <=> (R)-3-Hydroxy-3-methyl-2-oxopentanoate (R05069, EC 1.1.1.86). Catalysed by ketol-acid reductoisomerase: ilvC.
8) (R)-3-Hydroxy-3-methyl-2-oxopentanoate => (R)-2,3-Dihydroxy-3-methylpentanoate. (R)-2,3-Dihydroxy-3-methylpentanoate + NADP+ <=> (R)-3-Hydroxy-3-methyl-2-oxopentanoate + NADPH + H+ (R05068, EC 1.1.1.86). Catalysed by ketol-acid reductoisomerase: ilvC.
9) (R)-2,3-Dihydroxy-3-methylpentanoate => (S)-3-Methyl-2-oxopentanoic acid. (R)-2,3-Dihydroxy-3-methylpentanoate <=> (S)-3-Methyl-2-oxopentanoic acid + H2O (R05070, EC 4.2.1.9). Catalysed by dihydroxy-acid dehydratase: ilvD.
10) (S)-3-Methyl-2-oxopentanoic acid <=> L-Isoleucine. L-Isoleucine + 2-Oxoglutarate <=> (S)-3-Methyl-2-oxopentanoic acid + L-Glutamate (R02199, EC 2.6.1.42). Catalysed by branched-chain amino acid aminotransferase: BL12_04485.

Lysine biosynthesis, succinyl-DAP pathway, aspartate => lysine (module M00016, complete in this genome):
1) L-Aspartate => 4-Phospho-L-aspartate. ATP + L-Aspartate <=> ADP + 4-Phospho-L-aspartate (R00480, EC 2.7.2.4). Catalysed by aspartate kinase: BL12_01070.
2) 4-Phospho-L-aspartate => L-Aspartate 4-semialdehyde. L-Aspartate 4-semialdehyde + Orthophosphate + NADP+ <=> 4-Phospho-L-aspartate + NADPH + H+ (R02291, EC 1.2.1.11). Catalysed by aspartate-semialdehyde dehydrogenase: BL12_01080.
3) L-Aspartate 4-semialdehyde => (2S,4S)-4-Hydroxy-2,3,4,5-tetrahydrodipicolinate. L-Aspartate 4-semialdehyde + Pyruvate <=> (2S,4S)-4-Hydroxy-2,3,4,5-tetrahydrodipicolinate + H2O (R10147, EC 4.3.3.7). Catalysed by 4-hydroxy-tetrahydrodipicolinate synthase: dapA (BL12_06665).
4) (2S,4S)-4-Hydroxy-2,3,4,5-tetrahydrodipicolinate => 2,3,4,5-Tetrahydrodipicolinate. 2,3,4,5-Tetrahydrodipicolinate + NAD+ + H2O <=> (2S,4S)-4-Hydroxy-2,3,4,5-tetrahydrodipicolinate + NADH + H+ (R04198, EC 1.17.1.8). Catalysed by 4-hydroxy-tetrahydrodipicolinate reductase: dapB (BL12_06670). Alternatively: 2,3,4,5-Tetrahydrodipicolinate + NADP+ + H2O <=> (2S,4S)-4-Hydroxy-2,3,4,5-tetrahydrodipicolinate + NADPH + H+ (R04199, EC 1.17.1.8). Catalysed by 4-hydroxy-tetrahydrodipicolinate reductase: dapB.
5) 2,3,4,5-Tetrahydrodipicolinate => N-Succinyl-2-L-amino-6-oxoheptanedioate. Succinyl-CoA + 2,3,4,5-Tetrahydrodipicolinate + H2O <=> CoA + N-Succinyl-2-L-amino-6-oxoheptanedioate (R04365, EC 2.3.1.117). Catalysed by 2,3,4,5-tetrahydropyridine-2,6-dicarboxylate N-succinyltransferase: dapD (BL12_02720).
6) N-Succinyl-2-L-amino-6-oxoheptanedioate => N-Succinyl-LL-2,6-diaminoheptanedioate. N-Succinyl-LL-2,6-diaminoheptanedioate + 2-Oxoglutarate <=> N-Succinyl-2-L-amino-6-oxoheptanedioate + L-Glutamate (R04475, EC 2.6.1.17). Catalysed by acetylornithine/N-succinyldiaminopimelate aminotransferase: BL12_03610.
7) N-Succinyl-LL-2,6-diaminoheptanedioate => LL-2,6-Diaminoheptanedioate. N-Succinyl-LL-2,6-diaminoheptanedioate + H2O <=> Succinate + LL-2,6-Diaminoheptanedioate (R02734, EC 3.5.1.18). Catalysed by succinyl-diaminopimelate desuccinylase: dapE (BL12_01510).
8) LL-2,6-Diaminoheptanedioate <=> meso-2,6-Diaminoheptanedioate (R02735, EC 5.1.1.7). Catalysed by diaminopimelate epimerase: dapF (BL12_06330).
9) meso-2,6-Diaminoheptanedioate => L-Lysine. meso-2,6-Diaminoheptanedioate <=> L-Lysine + CO2 (R00451, EC 4.1.1.20). Catalysed by diaminopimelate decarboxylase: BL12_07090.

Methionine biosynthesis, aspartate => homoserine => methionine (module M00017, complete in this genome):
1) L-Aspartate => 4-Phospho-L-aspartate. Reaction R00480 (BL12_01070), as in step 1 of module M00016.
2) 4-Phospho-L-aspartate => L-Aspartate 4-semialdehyde. Reaction R02291 (BL12_01080), as in step 2 of module M00016.
3) L-Aspartate 4-semialdehyde => L-Homoserine. L-Homoserine + NAD+ <=> L-Aspartate 4-semialdehyde + NADH + H+ (R01773, EC 1.1.1.3). Catalysed by homoserine dehydrogenase: BL12_07085. Alternatively: L-Homoserine + NADP+ <=> L-Aspartate 4-semialdehyde + NADPH + H+ (R01775, EC 1.1.1.3). Catalysed by homoserine dehydrogenase: BL12_07085.
4) L-Homoserine => O-Succinyl-L-homoserine. Succinyl-CoA + L-Homoserine <=> CoA + O-Succinyl-L-homoserine (R01777, EC 2.3.1.46). Catalysed by homoserine O-succinyltransferase/O-acetyltransferase: metA (BL12_07190).
5) O-Succinyl-L-homoserine => L-Cystathionine. O-Succinyl-L-homoserine + L-Cysteine <=> L-Cystathionine + Succinate (R03260, EC 2.5.1.48). Catalysed by cystathionine gamma-synthase: BL12_02830.
6) From the product of step 3: L-Homoserine => O-Phospho-L-homoserine. ATP + L-Homoserine <=> ADP + O-Phospho-L-homoserine (R01771, EC 2.7.1.39). Catalysed by homoserine kinase: thrB (BL12_07080).
7) O-Phospho-L-homoserine => L-Cystathionine. Reaction R13363. No gene is listed for this step.
8) L-Cystathionine => L-Homocysteine. L-Cystathionine + H2O <=> L-Homocysteine + Ammonia + Pyruvate (R01286, EC 4.4.1.13). Catalysed by cysteine-S-conjugate beta-lyase: BL12_02180; cysteine-S-conjugate beta-lyase: BL12_04745, BL12_05345.
9) L-Homocysteine => L-Methionine. 5-Methyltetrahydropteroyltri-L-glutamate + L-Homocysteine <=> Tetrahydropteroyltri-L-glutamate + L-Methionine (R04405, EC 2.1.1.14). Catalysed by 5-methyltetrahydropteroyltriglutamate--homocysteine methyltransferase: metE (BL12_04420).

Glycolysis, core module involving three-carbon compounds (module M00002, complete in this genome):
1) Glycerone phosphate <=> D-Glyceraldehyde 3-phosphate. D-Glyceraldehyde 3-phosphate <=> Glycerone phosphate (R01015, EC 5.3.1.1). Catalysed by triosephosphate isomerase (TIM): tpiA (BL12_04250).
2) D-Glyceraldehyde 3-phosphate <=> 3-Phospho-D-glyceroyl phosphate. D-Glyceraldehyde 3-phosphate + Orthophosphate + NAD+ <=> 3-Phospho-D-glyceroyl phosphate + NADH + H+ (R01061, EC 1.2.1.12). Catalysed by glyceraldehyde 3-phosphate dehydrogenase (phosphorylating): gap (BL12_05815).
3) 3-Phospho-D-glyceroyl phosphate <=> 3-Phospho-D-glycerate. ATP + 3-Phospho-D-glycerate <=> ADP + 3-Phospho-D-glyceroyl phosphate (R01512, EC 2.7.2.3). Catalysed by phosphoglycerate kinase: BL12_04255.
4) 3-Phospho-D-glycerate <=> 2-Phospho-D-glycerate. 2-Phospho-D-glycerate <=> 3-Phospho-D-glycerate (R01518, EC 5.4.2.11). Catalysed by 2,3-bisphosphoglycerate-dependent phosphoglycerate mutase: BL12_02240, BL12_03755.
5) 2-Phospho-D-glycerate <=> Phosphoenolpyruvate. 2-Phospho-D-glycerate <=> Phosphoenolpyruvate + H2O (R00658, EC 4.2.1.11). Catalysed by enolase 1/2/3: eno (BL12_05075).
6) Phosphoenolpyruvate => Pyruvate. ATP + Pyruvate <=> ADP + Phosphoenolpyruvate (R00200, EC 2.7.1.40). Catalysed by pyruvate kinase: pyk (BL12_04910).

Ornithine biosynthesis, glutamate => ornithine (module M00028, complete in this genome):
1) L-Glutamate => N-Acetyl-L-glutamate. Acetyl-CoA + L-Glutamate <=> CoA + N-Acetyl-L-glutamate (R00259, EC 2.3.1.1). Catalysed by glutamate N-acetyltransferase / amino-acid N-acetyltransferase: argJ (BL12_03600); N-acetylglutamate synthase: BL12_04365.
2) N-Acetyl-L-glutamate => N-Acetyl-L-glutamate 5-phosphate. ATP + N-Acetyl-L-glutamate <=> ADP + N-Acetyl-L-glutamate 5-phosphate (R02649, EC 2.7.2.8). Catalysed by acetylglutamate kinase: argB (BL12_03605).
3) N-Acetyl-L-glutamate 5-phosphate => N-Acetyl-L-glutamate 5-semialdehyde. N-Acetyl-L-glutamate 5-semialdehyde + Orthophosphate + NADP+ <=> N-Acetyl-L-glutamate 5-phosphate + NADPH + H+ (R03443, EC 1.2.1.38). Catalysed by N-acetyl-gamma-glutamyl-phosphate reductase: argC (BL12_03595).
4) N-Acetyl-L-glutamate 5-semialdehyde => N-Acetylornithine. N-Acetylornithine + 2-Oxoglutarate <=> N-Acetyl-L-glutamate 5-semialdehyde + L-Glutamate (R02283, EC 2.6.1.11). Catalysed by acetylornithine/N-succinyldiaminopimelate aminotransferase: BL12_03610.
5) N-Acetylornithine => L-Ornithine. N-Acetylornithine + L-Glutamate <=> L-Ornithine + N-Acetyl-L-glutamate (R02282, EC 2.3.1.35). Catalysed by glutamate N-acetyltransferase / amino-acid N-acetyltransferase: argJ.

Pentose phosphate pathway, non-oxidative phase, fructose-6P => ribose-5P (module M00007, complete in this genome):
1) D-Fructose 6-phosphate + D-Glyceraldehyde 3-phosphate <=> D-Erythrose 4-phosphate + D-Xylulose 5-phosphate (R01067, EC 2.2.1.1). Catalysed by transketolase: tkt (BL12_04210).
2) D-Erythrose 4-phosphate + D-Fructose 6-phosphate <=> Sedoheptulose 7-phosphate + D-Glyceraldehyde 3-phosphate. Sedoheptulose 7-phosphate + D-Glyceraldehyde 3-phosphate <=> D-Erythrose 4-phosphate + D-Fructose 6-phosphate (R08575, EC 2.2.1.2). Catalysed by transaldolase: tal (BL12_04215).
3) Sedoheptulose 7-phosphate + D-Glyceraldehyde 3-phosphate <=> D-Ribose 5-phosphate + D-Xylulose 5-phosphate (R01641, EC 2.2.1.1). Catalysed by transketolase: tkt.
4) D-Xylulose 5-phosphate <=> D-Ribulose 5-phosphate. D-Ribulose 5-phosphate <=> D-Xylulose 5-phosphate (R01529, EC 5.1.3.1). Catalysed by ribulose-phosphate 3-epimerase: rpe (BL12_03955).
5) D-Ribulose 5-phosphate <=> D-Ribose 5-phosphate. D-Ribose 5-phosphate <=> D-Ribulose 5-phosphate (R01056, EC 5.3.1.6). Catalysed by ribose 5-phosphate isomerase A: rpiA (BL12_02115).

Serine biosynthesis, glycerate-3P => serine (module M00020, complete in this genome):
1) 3-Phospho-D-glycerate <=> 3-Phosphonooxypyruvate. 3-Phospho-D-glycerate + NAD+ <=> 3-Phosphonooxypyruvate + NADH + H+ (R01513, EC 1.1.1.95). Catalysed by D-3-phosphoglycerate dehydrogenase / 2-oxoglutarate reductase: serA (BL12_06060).
2) 3-Phosphonooxypyruvate <=> O-Phospho-L-serine. O-Phospho-L-serine + 2-Oxoglutarate <=> 3-Phosphonooxypyruvate + L-Glutamate (R04173, EC 2.6.1.52). Catalysed by phosphoserine aminotransferase: serC (BL12_02280).
3) O-Phospho-L-serine => L-Serine. O-Phospho-L-serine + H2O <=> L-Serine + Orthophosphate (R00582, EC 3.1.3.3). Catalysed by phosphoserine phosphatase: serB (BL12_03180).

Citrate cycle, first carbon oxidation, oxaloacetate => 2-oxoglutarate (module M00010, complete in this genome):
1) Oxaloacetate + Acetyl-CoA => Citrate. Citrate + CoA <=> Acetyl-CoA + H2O + Oxaloacetate (R00351, EC 2.3.3.1). Catalysed by citrate synthase: BL12_02710.
2) Citrate => Isocitrate. Citrate <=> cis-Aconitate + H2O (R01325, EC 4.2.1.3). Catalysed by aconitate hydratase A / 2-methylisocitrate dehydratase: acnA (BL12_05675). Then: Isocitrate <=> cis-Aconitate + H2O (R01900, EC 4.2.1.3). Catalysed by aconitate hydratase A / 2-methylisocitrate dehydratase: acnA. Alternatively: Citrate <=> Isocitrate (R01324, EC 4.2.1.3). Catalysed by aconitate hydratase A / 2-methylisocitrate dehydratase: acnA.
3) Isocitrate => 2-Oxoglutarate. Isocitrate + NADP+ <=> Oxalosuccinate + NADPH + H+ (R01899, EC 1.1.1.42). Catalysed by isocitrate dehydrogenase: BL12_03840. Then: Oxalosuccinate <=> 2-Oxoglutarate + CO2 (R00268, EC 1.1.1.42). Catalysed by isocitrate dehydrogenase: BL12_03840. Alternatively: Isocitrate + NADP+ <=> 2-Oxoglutarate + CO2 + NADPH + H+ (R00267, EC 1.1.1.42). Catalysed by isocitrate dehydrogenase: BL12_03840.

Proline biosynthesis, glutamate => proline (module M00015, complete in this genome):
1) L-Glutamate => L-Glutamyl 5-phosphate. ATP + L-Glutamate <=> ADP + L-Glutamyl 5-phosphate (R00239, EC 2.7.2.11). Catalysed by glutamate 5-kinase: proB (BL12_01535).
2) L-Glutamyl 5-phosphate => L-Glutamate 5-semialdehyde. L-Glutamate 5-semialdehyde + Orthophosphate + NADP+ <=> L-Glutamyl 5-phosphate + NADPH + H+ (R03313, EC 1.2.1.41). Catalysed by glutamate-5-semialdehyde dehydrogenase: BL12_03695.
3) L-Glutamate 5-semialdehyde => (S)-1-Pyrroline-5-carboxylate. L-Glutamate 5-semialdehyde <=> (S)-1-Pyrroline-5-carboxylate + H2O (R03314). Non-enzymatic.
4) (S)-1-Pyrroline-5-carboxylate => L-Proline. L-Proline + NADP+ <=> (S)-1-Pyrroline-5-carboxylate + NADPH + H+ (R01251, EC 1.5.1.2). Catalysed by pyrroline-5-carboxylate reductase: proC (BL12_05255).

Arginine biosynthesis, ornithine => arginine (module M00844, complete in this genome):
1) Carbamoyl phosphate + L-Ornithine => L-Citrulline. Carbamoyl phosphate + L-Ornithine <=> Orthophosphate + L-Citrulline (R01398, EC 2.1.3.3). Catalysed by ornithine carbamoyltransferase: argF (BL12_03615).
2) L-Citrulline + L-Aspartate => N-(L-Arginino)succinate. ATP + L-Citrulline + L-Aspartate <=> AMP + Diphosphate + N-(L-Arginino)succinate (R01954, EC 6.3.4.5). Catalysed by argininosuccinate synthase: BL12_03625.
3) N-(L-Arginino)succinate => L-Arginine + Fumarate. N-(L-Arginino)succinate <=> Fumarate + L-Arginine (R01086, EC 4.3.2.1). Catalysed by argininosuccinate lyase: argH (BL12_03630).

Histidine biosynthesis, PRPP => histidine (module M00026, partly present):
1) 5-Phospho-alpha-D-ribose 1-diphosphate => 1-(5-Phospho-D-ribosyl)-ATP. 1-(5-Phospho-D-ribosyl)-ATP + Diphosphate <=> ATP + 5-Phospho-alpha-D-ribose 1-diphosphate (R01071, EC 2.4.2.17). Catalysed by ATP phosphoribosyltransferase: hisG (BL12_03965).
2) 1-(5-Phospho-D-ribosyl)-ATP => Phosphoribosyl-AMP. 1-(5-Phospho-D-ribosyl)-ATP + H2O <=> Phosphoribosyl-AMP + Diphosphate (R04035, EC 3.6.1.31). Catalysed by phosphoribosyl-ATP pyrophosphohydrolase: BL12_03960.
3) Phosphoribosyl-AMP => 5-(5-Phospho-D-ribosylaminoformimino)-1-(5-phosphoribosyl)-imidazole-4-carboxamide. Phosphoribosyl-AMP + H2O <=> 5-(5-Phospho-D-ribosylaminoformimino)-1-(5-phosphoribosyl)-imidazole-4-carboxamide (R04037, EC 3.5.4.19). Catalysed by phosphoribosyl-AMP cyclohydrolase: hisI (BL12_03915).
4) 5-(5-Phospho-D-ribosylaminoformimino)-1-(5-phosphoribosyl)-imidazole-4-carboxamide <=> N-(5'-Phospho-D-1'-ribulosylformimino)-5-amino-1-(5''-phospho-D-ribosyl)-4-imidazolecarboxamide (R04640, EC 5.3.1.16). Catalysed by phosphoribosyl isomerase A: priA (BL12_06115).
5) N-(5'-Phospho-D-1'-ribulosylformimino)-5-amino-1-(5''-phospho-D-ribosyl)-4-imidazolecarboxamide => D-erythro-1-(Imidazol-4-yl)glycerol 3-phosphate. N-(5'-Phospho-D-1'-ribulosylformimino)-5-amino-1-(5''-phospho-D-ribosyl)-4-imidazolecarboxamide + L-Glutamine <=> D-erythro-1-(Imidazol-4-yl)glycerol 3-phosphate + 1-(5'-Phosphoribosyl)-5-amino-4-imidazolecarboxamide + L-Glutamate (R04558, EC 4.3.2.10). Catalysed by imidazole glycerol-phosphate synthase subunit HisF: hisF (BL12_03910); imidazole glycerol-phosphate synthase subunit HisH: hisH (BL12_06120).
6) D-erythro-1-(Imidazol-4-yl)glycerol 3-phosphate => 3-(Imidazol-4-yl)-2-oxopropyl phosphate. D-erythro-1-(Imidazol-4-yl)glycerol 3-phosphate <=> 3-(Imidazol-4-yl)-2-oxopropyl phosphate + H2O (R03457, EC 4.2.1.19). Catalysed by imidazoleglycerol-phosphate dehydratase: hisB (BL12_06130).
7) 3-(Imidazol-4-yl)-2-oxopropyl phosphate => L-Histidinol phosphate. L-Histidinol phosphate + 2-Oxoglutarate <=> 3-(Imidazol-4-yl)-2-oxopropyl phosphate + L-Glutamate (R03243, EC 2.6.1.9). Catalysed by histidinol-phosphate aminotransferase: BL12_06135.
8) L-Histidinol phosphate => L-Histidinol. Reaction R03013. No gene is listed for this step.
9) L-Histidinol => L-Histidinal. L-Histidinol + NAD+ <=> L-Histidinal + NADH + H+ (R03012, EC 1.1.1.23). Catalysed by histidinol dehydrogenase: hisD (BL12_06140).
10) L-Histidinal => L-Histidine. L-Histidinal + H2O + NAD+ <=> L-Histidine + NADH + H+ (R01163, EC 1.1.1.23). Catalysed by histidinol dehydrogenase: hisD.

Shikimate pathway, phosphoenolpyruvate + erythrose-4P => chorismate (module M00022, partly present):
1) Phosphoenolpyruvate + D-Erythrose 4-phosphate => 2-Dehydro-3-deoxy-D-arabino-heptonate 7-phosphate. Phosphoenolpyruvate + D-Erythrose 4-phosphate + H2O <=> 2-Dehydro-3-deoxy-D-arabino-heptonate 7-phosphate + Orthophosphate (R01826, EC 2.5.1.54). Catalysed by 3-deoxy-7-phosphoheptulonate synthase: BL12_01695, BL12_01705.
2) 2-Dehydro-3-deoxy-D-arabino-heptonate 7-phosphate => 3-Dehydroquinate. 2-Dehydro-3-deoxy-D-arabino-heptonate 7-phosphate <=> 3-Dehydroquinate + Orthophosphate (R03083, EC 4.2.3.4). Catalysed by shikimate kinase / 3-dehydroquinate synthase: BL12_04670.
3) 3-Dehydroquinate => 3-Dehydroshikimate. 3-Dehydroquinate <=> 3-Dehydroshikimate + H2O (R03084, EC 4.2.1.10). Catalysed by 3-dehydroquinate dehydratase II: BL12_04665.
4) 3-Dehydroshikimate => Shikimate. Reaction R02413. No gene is listed for this step.
5) Shikimate => Shikimate 3-phosphate. ATP + Shikimate <=> ADP + Shikimate 3-phosphate (R02412, EC 2.7.1.71). Catalysed by shikimate kinase / 3-dehydroquinate synthase: BL12_04670.
6) Shikimate 3-phosphate => 5-O-(1-Carboxyvinyl)-3-phosphoshikimate. Phosphoenolpyruvate + Shikimate 3-phosphate <=> Orthophosphate + 5-O-(1-Carboxyvinyl)-3-phosphoshikimate (R03460, EC 2.5.1.19). Catalysed by 3-phosphoshikimate 1-carboxyvinyltransferase: aroA (BL12_04860).
7) 5-O-(1-Carboxyvinyl)-3-phosphoshikimate => Chorismate. 5-O-(1-Carboxyvinyl)-3-phosphoshikimate <=> Chorismate + Orthophosphate (R01714, EC 4.2.3.5). Catalysed by chorismate synthase: aroC (BL12_04675).

Phenylalanine biosynthesis, chorismate => phenylpyruvate => phenylalanine (module M00024, partly present):
1) Chorismate <=> Prephenate (R01715, EC 5.4.99.5). Catalysed by chorismate mutase: BL12_07325; chorismate mutase / prephenate dehydratase: BL12_05760.
2) Prephenate => Phenylpyruvate. Prephenate <=> Phenylpyruvate + H2O + CO2 (R01373, EC 4.2.1.51). Catalysed by chorismate mutase / prephenate dehydratase: BL12_05760.
3) Phenylpyruvate => L-Phenylalanine. L-Phenylalanine + 2-Oxoglutarate <=> Phenylpyruvate + L-Glutamate (R00694, EC 2.6.1.1, 2.6.1.9). Catalysed by aspartate aminotransferase: BL12_01540; histidinol-phosphate aminotransferase: BL12_06135; aspartate aminotransferase: BL12_01285.

Tyrosine biosynthesis, chorismate => HPP => tyrosine (module M00025, partly present):
1) Chorismate => Prephenate. Reaction R01715 (BL12_07325, BL12_05760), as in step 1 of module M00024.
2) Prephenate => 3-(4-Hydroxyphenyl)pyruvate. Prephenate + NAD+ <=> 3-(4-Hydroxyphenyl)pyruvate + CO2 + NADH + H+ (R01728, EC 1.3.1.12). Catalysed by prephenate dehydrogenase: BL12_05755.
3) 3-(4-Hydroxyphenyl)pyruvate => L-Tyrosine. L-Tyrosine + 2-Oxoglutarate <=> 3-(4-Hydroxyphenyl)pyruvate + L-Glutamate (R00734, EC 2.6.1.1, 2.6.1.9). Catalysed by aspartate aminotransferase: BL12_01540; histidinol-phosphate aminotransferase: BL12_06135; aspartate aminotransferase: BL12_01285.

Isoleucine biosynthesis, pyruvate => 2-oxobutanoate (module M00535, partly present):
1) Pyruvate => (R)-2-Methylmalate. Reaction R07399. No gene is listed for this step.
2) (R)-2-Methylmalate => 2-Methylmaleate. (R)-2-Methylmalate <=> 2-Methylmaleate + H2O (R03896, EC 4.2.1.35). Catalysed by 3-isopropylmalate/(R)-2-methylmalate dehydratase large subunit: leuC (BL12_01215); 3-isopropylmalate/(R)-2-methylmalate dehydratase small subunit: leuD (BL12_01220).
3) 2-Methylmaleate => D-erythro-3-Methylmalate. 2-Methylmaleate + H2O <=> D-erythro-3-Methylmalate (R03898, EC 4.2.1.35). Catalysed by 3-isopropylmalate/(R)-2-methylmalate dehydratase large subunit: leuC; 3-isopropylmalate/(R)-2-methylmalate dehydratase small subunit: leuD.
4) D-erythro-3-Methylmalate => 2-Oxobutanoate. 2-Oxobutanoate + CO2 + NADH + H+ <=> D-erythro-3-Methylmalate + NAD+ (R00994, EC 1.1.1.85). Catalysed by 3-isopropylmalate dehydrogenase: BL12_06825.

Cysteine biosynthesis, methionine => cysteine (module M00609, partly present):
1) L-Methionine => S-Adenosyl-L-methionine. Orthophosphate + Diphosphate + S-Adenosyl-L-methionine <=> ATP + L-Methionine + H2O (R00177, EC 2.5.1.6). Catalysed by S-adenosylmethionine synthetase: metK (BL12_03160).
2) S-Adenosyl-L-methionine => S-Adenosyl-L-homocysteine. Reaction R10404. No gene is listed for this step.
3) S-Adenosyl-L-homocysteine => S-Ribosyl-L-homocysteine. S-Adenosyl-L-homocysteine + H2O <=> S-Ribosyl-L-homocysteine + Adenine (R00194, EC 3.2.2.9). Catalysed by adenosylhomocysteine nucleosidase: mtnN (BL12_01710).
4) S-Ribosyl-L-homocysteine => L-Homocysteine. S-Ribosyl-L-homocysteine <=> (S)-4,5-Dihydroxypentane-2,3-dione + L-Homocysteine (R01291, EC 4.4.1.21). Catalysed by S-ribosylhomocysteine lyase: BL12_02930.
5) L-Homocysteine => L-Cystathionine. Reaction R10305. No gene is listed for this step.
6) L-Cystathionine => L-Cysteine. Reaction R01001. No gene is listed for this step.

Further reactions:
L-Threonine => 2-Oxobutanoate. L-Threonine <=> 2-Oxobutanoate + Ammonia (R00996, EC 4.3.1.19). Catalysed by threonine dehydratase: ilvA (BL12_07920).
Chorismate => Anthranilate. Chorismate + Ammonia <=> Anthranilate + Pyruvate + H2O (R00985, EC 4.1.3.27). Catalysed by anthranilate synthase component I: BL12_03920.
Chorismate => Anthranilate. Chorismate + L-Glutamine <=> Anthranilate + Pyruvate + L-Glutamate (R00986, EC 4.1.3.27). Catalysed by anthranilate synthase component I: BL12_03920.
Anthranilate => N-(5-Phospho-D-ribosyl)anthranilate. N-(5-Phospho-D-ribosyl)anthranilate + Diphosphate <=> Anthranilate + 5-Phospho-alpha-D-ribose 1-diphosphate (R01073, EC 2.4.2.18). Catalysed by anthranilate phosphoribosyltransferase: trpD (BL12_05530), Bl12_1032.
N-(5-Phospho-D-ribosyl)anthranilate <=> 1-(2-Carboxyphenylamino)-1-deoxy-D-ribulose 5-phosphate (R03509, EC 5.3.1.24). Catalysed by phosphoribosyl isomerase A: priA.
Indoleglycerol phosphate => L-Tryptophan. L-Serine + Indoleglycerol phosphate <=> L-Tryptophan + D-Glyceraldehyde 3-phosphate + H2O (R02722, EC 4.2.1.20). Catalysed by tryptophan synthase alpha chain: trpA (BL12_03945); tryptophan synthase beta chain: BL12_03940, Bl12_0737.
O-Phospho-L-homoserine => L-Threonine. O-Phospho-L-homoserine + H2O <=> L-Threonine + Orthophosphate (R01466, EC 4.2.3.1). Catalysed by threonine synthase: thrC (BL12_03690).
D-Fructose 1,6-bisphosphate <=> D-Glyceraldehyde 3-phosphate. D-Fructose 1,6-bisphosphate <=> Glycerone phosphate + D-Glyceraldehyde 3-phosphate (R01068, EC 4.1.2.13). Catalysed by fructose-bisphosphate aldolase, class II: fbaA (BL12_00640).
L-Arogenate => L-Phenylalanine. L-Arogenate <=> L-Phenylalanine + H2O + CO2 (R00691, EC 4.2.1.51). Catalysed by chorismate mutase / prephenate dehydratase: BL12_05760.
L-Serine + L-Homocysteine => L-Cystathionine. L-Serine + L-Homocysteine <=> L-Cystathionine + H2O (R01290, EC 4.2.1.22). Catalysed by cystathionine beta-synthase: BL12_02835.
D-Ribose 5-phosphate => 5-Phospho-alpha-D-ribose 1-diphosphate. ATP + D-Ribose 5-phosphate <=> AMP + 5-Phospho-alpha-D-ribose 1-diphosphate (R01049, EC 2.7.6.1). Catalysed by ribose-phosphate pyrophosphokinase: BL12_03710, BL12_07480.
3-Methyl-2-oxobutanoic acid => alpha-Isopropylmalate. alpha-Isopropylmalate + CoA <=> Acetyl-CoA + 3-Methyl-2-oxobutanoic acid + H2O (R01213, EC 2.3.3.13). Catalysed by 2-isopropylmalate synthase: leuA (BL12_01090).
alpha-Isopropylmalate => (2R,3S)-3-Isopropylmalate. (2R,3S)-3-Isopropylmalate <=> alpha-Isopropylmalate (R10170, EC 4.2.1.33). Catalysed by 3-isopropylmalate/(R)-2-methylmalate dehydratase large subunit: leuC; 3-isopropylmalate/(R)-2-methylmalate dehydratase small subunit: leuD.
(2R,3S)-3-Isopropylmalate => 4-Methyl-2-oxopentanoate. (2R,3S)-3-Isopropylmalate + NAD+ <=> 4-Methyl-2-oxopentanoate + CO2 + NADH + H+ (R10052, EC 1.1.1.85). Catalysed by 3-isopropylmalate dehydrogenase: BL12_06825.
L-Aspartate <=> Oxaloacetate. L-Aspartate + 2-Oxoglutarate <=> Oxaloacetate + L-Glutamate (R00355, EC 2.6.1.1). Catalysed by aspartate aminotransferase: BL12_01540; aspartate aminotransferase: BL12_01285.
L-Glutamate => L-Glutamine. ATP + L-Glutamate + Ammonia <=> ADP + Orthophosphate + L-Glutamine (R00253, EC 6.3.1.2). Catalysed by glutamine synthetase: glnA (BL12_03495), glnA (BL12_06105).
L-Glutamine => L-Glutamate. 2 L-Glutamate + NADP+ <=> L-Glutamine + 2-Oxoglutarate + NADPH + H+ (R00114, EC 1.4.1.13). Catalysed by glutamate synthase (NADPH) large chain: gltB (BL12_04460); glutamate synthase (NADPH) small chain: BL12_04455.
L-Threonine <=> Glycine. L-Threonine <=> Glycine + Acetaldehyde (R00751, EC 4.1.2.48). Catalysed by threonine aldolase: BL12_03080.
L-Serine => Pyruvate. L-Serine <=> Pyruvate + Ammonia (R00220, EC 4.3.1.17, 4.3.1.19). Catalysed by L-serine dehydratase: BL12_05045; threonine dehydratase: ilvA.
2-Oxoglutarate <=> L-Glutamate. L-Alanine + 2-Oxoglutarate <=> Pyruvate + L-Glutamate (R00258, EC 2.6.1.2). Catalysed by alanine-synthesizing transaminase: BL12_04235.
(S)-1-Pyrroline-5-carboxylate => L-Proline. L-Proline + NAD+ <=> (S)-1-Pyrroline-5-carboxylate + NADH + H+ (R01248, EC 1.5.1.2). Catalysed by pyrroline-5-carboxylate reductase: proC.
L-Histidinol => L-Histidine. L-Histidinol + 2 NAD+ + H2O <=> L-Histidine + 2 NADH + 2 H+ (R01158, EC 1.1.1.23). Catalysed by histidinol dehydrogenase: hisD.
L-Leucine <=> 4-Methyl-2-oxopentanoate. L-Leucine + 2-Oxoglutarate <=> 4-Methyl-2-oxopentanoate + L-Glutamate (R01090, EC 2.6.1.42). Catalysed by branched-chain amino acid aminotransferase: BL12_04485.

Modules complete in this genome:
Valine/isoleucine biosynthesis, pyruvate => valine / 2-oxobutanoate => isoleucine (M00019)
Serine biosynthesis, glycerate-3P => serine (M00020)
Ornithine biosynthesis, glutamate => ornithine (M00028)
Citrate cycle, first carbon oxidation, oxaloacetate => 2-oxoglutarate (M00010)
Glycolysis, core module involving three-carbon compounds (M00002)
PRPP biosynthesis, ribose-5P => PRPP (M00005)
Pentose phosphate pathway, non-oxidative phase, fructose-6P => ribose-5P (M00007)
Proline biosynthesis, glutamate => proline (M00015)
Lysine biosynthesis, succinyl-DAP pathway, aspartate => lysine (M00016)
Methionine biosynthesis, aspartate => homoserine => methionine (M00017)
Threonine biosynthesis, aspartate => homoserine => threonine (M00018)
Isoleucine biosynthesis, threonine => 2-oxobutanoate => isoleucine (M00570)
Leucine biosynthesis, 2-oxoisovalerate => 2-oxoisocaproate (M00432)
Arginine biosynthesis, ornithine => arginine (M00844)
